One subsystem of target_model_Cluster07_nrps (kaist-sbml/gem), a genome-scale metabolic model of an organism or community that the file does not name: 5 reactions and 6 genes.

reaction | equation | compartment | EC | gene rule | PMID
S-aminomethyldihydrolipoylprotein:(6S)-tetrahydrofolate aminomethyltransferase (ammonia-forming) | 5,10-Methylenetetrahydrofolate + Ammonium + dihydrolipoylprotein <-> S(8)-aminomethyldihydrolipoylprotein + 5,6,7,8-Tetrahydrofolate | cytoplasm | - | XNR_RS16560 | -
rxn12191 | H+ + NADPH + Betaine aldehyde <-> NADP+ + Choline | cytoplasm | - | XNR_RS12315 or XNR_RS28890 | -
choline dehydrogenase | H+ + NADH + Betaine aldehyde <-> NAD+ + Choline | cytoplasm | - | XNR_RS12315 or XNR_RS28890 | -
Ectoine hydro-lyase | ectoine zwitterion + H2O <-> N(4)-acetyl-L-2,4-diaminobutyric acid zwitterion | cytoplasm | - | XNR_RS24565 | -
acetyl-CoA:L-2,4-diaminobutanoate N4-acetyltransferase | N(4)-acetyl-L-2,4-diaminobutyric acid zwitterion + CoA + H+ <-> L-2,4-diazaniumylbutyrate + Acetyl-CoA | cytoplasm | - | XNR_RS24575 or XNR_RS12455 | -

Genes: XNR_RS16560, XNR_RS12315, XNR_RS28890, XNR_RS24575, XNR_RS12455, XNR_RS24565

Subsystem: Glycine, serine and threonine metabolism